ecModel (SysBioChalmers/EnzymeConstrained_humanModels): Beta oxidation of even-chain fatty acids (peroxisomal)
Organism: Homo sapiens
73 reactions and 9 genes.

- 12,15,18,21-tetracosatetraenoyl-CoA + 11 CoA + 11 H2O + 11 NAD+ + 7 O2 → 12 acetyl-CoA + 11 H+ + 7 H2O2 + 11 NADH in the peroxisome. HMR 3053, no gene assigned.
- (9Z,12Z,15Z,18Z)-tetracosatetraenoyl-CoA + 11 CoA + 11 H2O + 11 NAD+ + 11 O2 → 12 acetyl-CoA + 3 H+ + 11 H2O2 + 11 NADH in the peroxisome. HMR 3055, no gene assigned.
- hexacosanoyl-CoA + O2 → pmet_HMR_3057 in the peroxisome. (arm), encoded by ACOX3 or ACOX1.
- 12.8601 prot_O15254 [extracellular] + pmet_HMR_3057 [peroxisome] → (2E)-hexacosenoyl-CoA [peroxisome] + H2O2 [peroxisome]. (No1), encoded by ACOX3.
- (2E)-hexacosenoyl-CoA [peroxisome] + H2O [peroxisome] + 1.5288e-07 prot_P40939 [extracellular] + 1.5288e-07 prot_Q08426 [extracellular] + 1.5288e-07 prot_O75521 [extracellular] + 1.5288e-07 prot_P42126 [extracellular] → 3-hydroxyhexacosanoyl-CoA [peroxisome]. (No1), encoded by HADHA and EHHADH and ECI1 and ECI2.
- 3-hydroxyhexacosanoyl-CoA [peroxisome] + NAD+ [peroxisome] + 1.5288e-07 prot_Q08426 [extracellular] + 1.5288e-07 prot_P09110 [extracellular] + 1.5288e-07 prot_P51659 [extracellular] → 3-oxohexacosanoyl-CoA [peroxisome] + H+ [peroxisome] + NADH [peroxisome]. (No1), encoded by ACAA1 and EHHADH and HSD17B4.
- 3-oxohexacosanoyl-CoA [peroxisome] + CoA [peroxisome] + 1.8769e-05 prot_P09110 [extracellular] + 1.8769e-05 prot_Q9ULV0 [extracellular] → acetyl-CoA [peroxisome] + tetracosanoyl-CoA [peroxisome]. (No1), encoded by ACAA1 and MYO5B.
- O2 + tetracosanoyl-CoA → pmet_HMR_3062 in the peroxisome. (arm), encoded by ACOX3 or ACOX1.
- 12.8601 prot_O15254 [extracellular] + pmet_HMR_3062 [peroxisome] → (2E)-tetracosenoyl-CoA [peroxisome] + H2O2 [peroxisome]. (No1), encoded by ACOX3.
- (2E)-tetracosenoyl-CoA [peroxisome] + H2O [peroxisome] + 1.5288e-07 prot_P40939 [extracellular] + 1.5288e-07 prot_Q08426 [extracellular] + 1.5288e-07 prot_O75521 [extracellular] + 1.5288e-07 prot_P42126 [extracellular] → 3-hydroxytetracosanoyl-CoA [peroxisome]. (No1), encoded by HADHA and EHHADH and ECI1 and ECI2.
- 3-hydroxytetracosanoyl-CoA [peroxisome] + NAD+ [peroxisome] + 1.5288e-07 prot_Q08426 [extracellular] + 1.5288e-07 prot_P09110 [extracellular] + 1.5288e-07 prot_P51659 [extracellular] → 3-oxotetracosanoyl-CoA [peroxisome] + H+ [peroxisome] + NADH [peroxisome]. (No1), encoded by ACAA1 and EHHADH and HSD17B4.
- 3-oxotetracosanoyl-CoA [peroxisome] + CoA [peroxisome] + 1.8769e-05 prot_P09110 [extracellular] + 1.8769e-05 prot_Q9ULV0 [extracellular] → acetyl-CoA [peroxisome] + docosanoyl-CoA [peroxisome]. (No1), encoded by ACAA1 and MYO5B.
- docosanoyl-CoA + O2 → pmet_HMR_3066 in the peroxisome. (arm), encoded by ACOX3 or ACOX1.
- 12.8601 prot_O15254 [extracellular] + pmet_HMR_3066 [peroxisome] → (2E)-docosenoyl-CoA [peroxisome] + H2O2 [peroxisome]. (No1), encoded by ACOX3.
- (2E)-docosenoyl-CoA [peroxisome] + H2O [peroxisome] + 1.5288e-07 prot_P40939 [extracellular] + 1.5288e-07 prot_Q08426 [extracellular] + 1.5288e-07 prot_O75521 [extracellular] + 1.5288e-07 prot_P42126 [extracellular] → 3-hydroxydocosanoyl-CoA [peroxisome]. (No1), encoded by HADHA and EHHADH and ECI1 and ECI2.
- 3-hydroxydocosanoyl-CoA [peroxisome] + NAD+ [peroxisome] + 1.5288e-07 prot_Q08426 [extracellular] + 1.5288e-07 prot_P09110 [extracellular] + 1.5288e-07 prot_P51659 [extracellular] → 3-oxodocosanoyl-CoA [peroxisome] + H+ [peroxisome] + NADH [peroxisome]. (No1), encoded by ACAA1 and EHHADH and HSD17B4.
- 3-oxodocosanoyl-CoA [peroxisome] + CoA [peroxisome] + 1.8769e-05 prot_P09110 [extracellular] + 1.8769e-05 prot_Q9ULV0 [extracellular] → acetyl-CoA [peroxisome] + eicosanoyl-CoA [peroxisome]. (No1), encoded by ACAA1 and MYO5B.
- eicosanoyl-CoA + O2 → pmet_HMR_3070 in the peroxisome. (arm), encoded by ACOX3 or ACOX1.
- 12.8601 prot_O15254 [extracellular] + pmet_HMR_3070 [peroxisome] → (2E)-eicosenoyl-CoA [peroxisome] + H2O2 [peroxisome]. (No1), encoded by ACOX3.
- (2E)-eicosenoyl-CoA [peroxisome] + H2O [peroxisome] + 1.5288e-07 prot_P40939 [extracellular] + 1.5288e-07 prot_Q08426 [extracellular] + 1.5288e-07 prot_O75521 [extracellular] + 1.5288e-07 prot_P42126 [extracellular] → 3-hydroxyeicosanoyl-CoA [peroxisome]. (No1), encoded by HADHA and EHHADH and ECI1 and ECI2.
- 3-hydroxyeicosanoyl-CoA [peroxisome] + NAD+ [peroxisome] + 1.5288e-07 prot_Q08426 [extracellular] + 1.5288e-07 prot_P09110 [extracellular] + 1.5288e-07 prot_P51659 [extracellular] → 3-oxoeicosanoyl-CoA [peroxisome] + H+ [peroxisome] + NADH [peroxisome]. (No1), encoded by ACAA1 and EHHADH and HSD17B4.
- 3-oxoeicosanoyl-CoA [peroxisome] + CoA [peroxisome] + 1.8769e-05 prot_P09110 [extracellular] + 1.8769e-05 prot_Q9ULV0 [extracellular] → acetyl-CoA [peroxisome] + stearoyl-CoA [peroxisome]. (No1), encoded by ACAA1 and MYO5B.
- O2 + stearoyl-CoA → pmet_HMR_3074 in the peroxisome. (arm), encoded by ACOX3 or ACOX1.
- 12.8601 prot_O15254 [extracellular] + pmet_HMR_3074 [peroxisome] → (2E)-octadecenoyl-CoA [peroxisome] + H2O2 [peroxisome]. (No1), encoded by ACOX3.
- (2E)-octadecenoyl-CoA [peroxisome] + H2O [peroxisome] + 1.5288e-07 prot_P40939 [extracellular] + 1.5288e-07 prot_Q08426 [extracellular] + 1.5288e-07 prot_O75521 [extracellular] + 1.5288e-07 prot_P42126 [extracellular] → 3-hydroxyoctadecanoyl-CoA [peroxisome]. (No1), encoded by HADHA and EHHADH and ECI1 and ECI2.
- 3-hydroxyoctadecanoyl-CoA [peroxisome] + NAD+ [peroxisome] + 1.5288e-07 prot_Q08426 [extracellular] + 1.5288e-07 prot_P09110 [extracellular] + 1.5288e-07 prot_P51659 [extracellular] → 3-oxooctadecanoyl-CoA [peroxisome] + H+ [peroxisome] + NADH [peroxisome]. (No1), encoded by ACAA1 and EHHADH and HSD17B4.
- 3-oxooctadecanoyl-CoA [peroxisome] + CoA [peroxisome] + 1.8769e-05 prot_P09110 [extracellular] + 1.8769e-05 prot_Q9ULV0 [extracellular] → acetyl-CoA [peroxisome] + palmitoyl-CoA [peroxisome]. (No1), encoded by ACAA1 and MYO5B.
- O2 + palmitoyl-CoA → pmet_HMR_3078 in the peroxisome. (arm), encoded by ACOX3 or ACOX1.
- 3.5613e-06 prot_O15254 [extracellular] + pmet_HMR_3078 [peroxisome] → (2E)-hexadecenoyl-CoA [peroxisome] + H2O2 [peroxisome]. (No1), encoded by ACOX3.
- (2E)-hexadecenoyl-CoA [peroxisome] + H2O [peroxisome] + 1.5288e-07 prot_P40939 [extracellular] + 1.5288e-07 prot_Q08426 [extracellular] + 1.5288e-07 prot_O75521 [extracellular] + 1.5288e-07 prot_P42126 [extracellular] → (S)-3-hydroxyhexadecanoyl-CoA [peroxisome]. (No1), encoded by HADHA and EHHADH and ECI1 and ECI2.
- (S)-3-hydroxyhexadecanoyl-CoA [peroxisome] + NAD+ [peroxisome] + 1.5288e-07 prot_Q08426 [extracellular] + 1.5288e-07 prot_P09110 [extracellular] + 1.5288e-07 prot_P51659 [extracellular] → 3-oxopalmitoyl-CoA [peroxisome] + H+ [peroxisome] + NADH [peroxisome]. (No1), encoded by ACAA1 and EHHADH and HSD17B4.
- 3-oxopalmitoyl-CoA [peroxisome] + CoA [peroxisome] + 1.8769e-05 prot_P09110 [extracellular] + 1.8769e-05 prot_Q9ULV0 [extracellular] → acetyl-CoA [peroxisome] + myristoyl-CoA [peroxisome]. (No1), encoded by ACAA1 and MYO5B.
- myristoyl-CoA + O2 → pmet_HMR_3082 in the peroxisome. (arm), encoded by ACOX3 or ACOX1.
- 12.8601 prot_O15254 [extracellular] + pmet_HMR_3082 [peroxisome] → (2E)-tetradecenoyl-CoA [peroxisome] + H2O2 [peroxisome]. (No1), encoded by ACOX3.
- (2E)-tetradecenoyl-CoA [peroxisome] + H2O [peroxisome] + 1.5288e-07 prot_P40939 [extracellular] + 1.5288e-07 prot_Q08426 [extracellular] + 1.5288e-07 prot_O75521 [extracellular] + 1.5288e-07 prot_P42126 [extracellular] → (S)-3-hydroxytetradecanoyl-CoA [peroxisome]. (No1), encoded by HADHA and EHHADH and ECI1 and ECI2.
- (S)-3-hydroxytetradecanoyl-CoA [peroxisome] + NAD+ [peroxisome] + 1.5288e-07 prot_Q08426 [extracellular] + 1.5288e-07 prot_P09110 [extracellular] + 1.5288e-07 prot_P51659 [extracellular] → 3-oxotetradecanoyl-CoA [peroxisome] + H+ [peroxisome] + NADH [peroxisome]. (No1), encoded by ACAA1 and EHHADH and HSD17B4.
- 3-oxotetradecanoyl-CoA [peroxisome] + CoA [peroxisome] + 1.8769e-05 prot_P09110 [extracellular] + 1.8769e-05 prot_Q9ULV0 [extracellular] → acetyl-CoA [peroxisome] + lauroyl-CoA [peroxisome]. (No1), encoded by ACAA1 and MYO5B.
- lauroyl-CoA + O2 → pmet_HMR_3086 in the peroxisome. (arm), encoded by ACOX3 or ACOX1.
- 12.8601 prot_O15254 [extracellular] + pmet_HMR_3086 [peroxisome] → (2E)-dodecenoyl-CoA [peroxisome] + H2O2 [peroxisome]. (No1), encoded by ACOX3.
- (2E)-dodecenoyl-CoA [peroxisome] + H2O [peroxisome] + 1.5288e-07 prot_P40939 [extracellular] + 1.5288e-07 prot_Q08426 [extracellular] + 1.5288e-07 prot_O75521 [extracellular] + 1.5288e-07 prot_P42126 [extracellular] → (S)-3-hydroxydodecanoyl-CoA [peroxisome]. (No1), encoded by HADHA and EHHADH and ECI1 and ECI2.
- (S)-3-hydroxydodecanoyl-CoA [peroxisome] + NAD+ [peroxisome] + 1.5288e-07 prot_Q08426 [extracellular] + 1.5288e-07 prot_P09110 [extracellular] + 1.5288e-07 prot_P51659 [extracellular] → 3-oxododecanoyl-CoA [peroxisome] + H+ [peroxisome] + NADH [peroxisome]. (No1), encoded by ACAA1 and EHHADH and HSD17B4.
- 3-oxododecanoyl-CoA [peroxisome] + CoA [peroxisome] + 1.8769e-05 prot_P09110 [extracellular] + 1.8769e-05 prot_Q9ULV0 [extracellular] → acetyl-CoA [peroxisome] + decanoyl-CoA [peroxisome]. (No1), encoded by ACAA1 and MYO5B.
- decanoyl-CoA + O2 → pmet_HMR_3090 in the peroxisome. (arm), encoded by ACOX3 or ACOX1.
- 0.00018155 prot_O15254 [extracellular] + pmet_HMR_3090 [peroxisome] → (2E)-decenoyl-CoA [peroxisome] + H2O2 [peroxisome]. (No1), encoded by ACOX3.
- (2E)-decenoyl-CoA [peroxisome] + H2O [peroxisome] + 1.5288e-07 prot_P40939 [extracellular] + 1.5288e-07 prot_Q08426 [extracellular] + 1.5288e-07 prot_O75521 [extracellular] + 1.5288e-07 prot_P42126 [extracellular] → (S)-hydroxydecanoyl-CoA [peroxisome]. (No1), encoded by HADHA and EHHADH and ECI1 and ECI2.
- (S)-hydroxydecanoyl-CoA [peroxisome] + NAD+ [peroxisome] + 1.5288e-07 prot_Q08426 [extracellular] + 1.5288e-07 prot_P09110 [extracellular] + 1.5288e-07 prot_P51659 [extracellular] → 3-oxodecanoyl-CoA [peroxisome] + H+ [peroxisome] + NADH [peroxisome]. (No1), encoded by ACAA1 and EHHADH and HSD17B4.
- 3-oxodecanoyl-CoA [peroxisome] + CoA [peroxisome] + 1.8769e-05 prot_P09110 [extracellular] + 1.8769e-05 prot_Q9ULV0 [extracellular] → acetyl-CoA [peroxisome] + octanoyl-CoA [peroxisome]. (No1), encoded by ACAA1 and MYO5B.
- O2 + octanoyl-CoA → pmet_HMR_3094 in the peroxisome. (arm), encoded by ACOX3 or ACOX1.
- 8.0051e-05 prot_O15254 [extracellular] + pmet_HMR_3094 [peroxisome] → (2E)-octenoyl-CoA [peroxisome] + H2O2 [peroxisome]. (No1), encoded by ACOX3.
- (2E)-octenoyl-CoA [peroxisome] + H2O [peroxisome] + 1.5288e-07 prot_P40939 [extracellular] + 1.5288e-07 prot_Q08426 [extracellular] + 1.5288e-07 prot_O75521 [extracellular] + 1.5288e-07 prot_P42126 [extracellular] → (S)-hydroxyoctanoyl-CoA [peroxisome]. (No1), encoded by HADHA and EHHADH and ECI1 and ECI2.
- (S)-hydroxyoctanoyl-CoA [peroxisome] + NAD+ [peroxisome] + 1.5288e-07 prot_Q08426 [extracellular] + 1.5288e-07 prot_P09110 [extracellular] + 1.5288e-07 prot_P51659 [extracellular] → 3-oxooctanoyl-CoA [peroxisome] + H+ [peroxisome] + NADH [peroxisome]. (No1), encoded by ACAA1 and EHHADH and HSD17B4.
- 3-oxooctanoyl-CoA [peroxisome] + CoA [peroxisome] + 1.8769e-05 prot_P09110 [extracellular] + 1.8769e-05 prot_Q9ULV0 [extracellular] → acetyl-CoA [peroxisome] + hexanoyl-CoA [peroxisome]. (No1), encoded by ACAA1 and MYO5B.
- hexanoyl-CoA + O2 → pmet_HMR_3098 in the peroxisome. (arm), encoded by ACOX3 or ACOX1.
- 0.0031211 prot_O15254 [extracellular] + pmet_HMR_3098 [peroxisome] → (2E)-hexenoyl-CoA [peroxisome] + H2O2 [peroxisome]. (No1), encoded by ACOX3.
- (2E)-hexenoyl-CoA [peroxisome] + H2O [peroxisome] + 1.5288e-07 prot_P40939 [extracellular] + 1.5288e-07 prot_Q08426 [extracellular] + 1.5288e-07 prot_O75521 [extracellular] + 1.5288e-07 prot_P42126 [extracellular] → (S)-hydroxyhexanoyl-CoA [peroxisome]. (No1), encoded by HADHA and EHHADH and ECI1 and ECI2.
- (S)-hydroxyhexanoyl-CoA [peroxisome] + NAD+ [peroxisome] + 1.5288e-07 prot_Q08426 [extracellular] + 1.5288e-07 prot_P09110 [extracellular] + 1.5288e-07 prot_P51659 [extracellular] → 3-oxohexanoyl-CoA [peroxisome] + H+ [peroxisome] + NADH [peroxisome]. (No1), encoded by ACAA1 and EHHADH and HSD17B4.
- 3-oxohexanoyl-CoA [peroxisome] + CoA [peroxisome] + 1.8769e-05 prot_P09110 [extracellular] + 1.8769e-05 prot_Q9ULV0 [extracellular] → acetyl-CoA [peroxisome] + butyryl-CoA [peroxisome]. (No1), encoded by ACAA1 and MYO5B.
- butyryl-CoA + O2 → pmet_HMR_3102 in the peroxisome. (arm), encoded by ACOX3 or ACOX1.
- 0.0012346 prot_O15254 [extracellular] + pmet_HMR_3102 [peroxisome] → crotonyl-CoA [peroxisome] + H2O2 [peroxisome]. (No1), encoded by ACOX3.
- crotonyl-CoA [peroxisome] + H2O [peroxisome] + 4.9017e-08 prot_P40939 [extracellular] + 4.9017e-08 prot_Q08426 [extracellular] + 4.9017e-08 prot_O75521 [extracellular] + 4.9017e-08 prot_P42126 [extracellular] → (S)-3-hydroxybutyryl-CoA [peroxisome]. (No1), encoded by HADHA and EHHADH and ECI1 and ECI2.
- (S)-3-hydroxybutyryl-CoA [peroxisome] + NAD+ [peroxisome] + 1.5288e-07 prot_Q08426 [extracellular] + 1.5288e-07 prot_P09110 [extracellular] + 1.5288e-07 prot_P51659 [extracellular] → acetoacetyl-CoA [peroxisome] + H+ [peroxisome] + NADH [peroxisome]. (No1), encoded by ACAA1 and EHHADH and HSD17B4.
- 0.0012346 prot_Q15067 [extracellular] + pmet_HMR_3102 [peroxisome] → crotonyl-CoA [peroxisome] + H2O2 [peroxisome]. (No2), encoded by ACOX1.
- 0.0031211 prot_Q15067 [extracellular] + pmet_HMR_3098 [peroxisome] → (2E)-hexenoyl-CoA [peroxisome] + H2O2 [peroxisome]. (No2), encoded by ACOX1.
- 8.0051e-05 prot_Q15067 [extracellular] + pmet_HMR_3094 [peroxisome] → (2E)-octenoyl-CoA [peroxisome] + H2O2 [peroxisome]. (No2), encoded by ACOX1.
- 0.00018155 prot_Q15067 [extracellular] + pmet_HMR_3090 [peroxisome] → (2E)-decenoyl-CoA [peroxisome] + H2O2 [peroxisome]. (No2), encoded by ACOX1.
- 12.8601 prot_Q15067 [extracellular] + pmet_HMR_3086 [peroxisome] → (2E)-dodecenoyl-CoA [peroxisome] + H2O2 [peroxisome]. (No2), encoded by ACOX1.
- 12.8601 prot_Q15067 [extracellular] + pmet_HMR_3082 [peroxisome] → (2E)-tetradecenoyl-CoA [peroxisome] + H2O2 [peroxisome]. (No2), encoded by ACOX1.
- 3.5613e-06 prot_Q15067 [extracellular] + pmet_HMR_3078 [peroxisome] → (2E)-hexadecenoyl-CoA [peroxisome] + H2O2 [peroxisome]. (No2), encoded by ACOX1.
- 12.8601 prot_Q15067 [extracellular] + pmet_HMR_3074 [peroxisome] → (2E)-octadecenoyl-CoA [peroxisome] + H2O2 [peroxisome]. (No2), encoded by ACOX1.
- 12.8601 prot_Q15067 [extracellular] + pmet_HMR_3070 [peroxisome] → (2E)-eicosenoyl-CoA [peroxisome] + H2O2 [peroxisome]. (No2), encoded by ACOX1.
- 12.8601 prot_Q15067 [extracellular] + pmet_HMR_3066 [peroxisome] → (2E)-docosenoyl-CoA [peroxisome] + H2O2 [peroxisome]. (No2), encoded by ACOX1.
- 12.8601 prot_Q15067 [extracellular] + pmet_HMR_3062 [peroxisome] → (2E)-tetracosenoyl-CoA [peroxisome] + H2O2 [peroxisome]. (No2), encoded by ACOX1.
- 12.8601 prot_Q15067 [extracellular] + pmet_HMR_3057 [peroxisome] → (2E)-hexacosenoyl-CoA [peroxisome] + H2O2 [peroxisome]. (No2), encoded by ACOX1.